725.21 (emmamglass/Bacterial_Pathogens_GENRE_Database), a genome-scale metabolic model of Haemophilus influenzae biotype aegyptius: subsystems with one or two reactions
The model file names no subsystems; reactions are grouped by the subsystem or pathway that their identifiers have in BiGG, VMH, KEGG or MetaCyc, so a group may be only a fragment of its pathway.
Gene identifiers with a prefix, such as hif:HIBPF_03060, appear to be sequence matches in KEGG and can belong to other species.

1. 4-amino-5-aminomethyl-2-methylpyrimidine aminohydrolase, EC 3.5.99.2
   NH3 + Toxopyrimidine -> (4-amino-2-methylpyrimidin-5-yl)methanaminium + H2O + H+  (cytosol)
   Genes: hif:HIBPF_03060
Subsystem: base-degraded thiamine salvage

1. N-Acetyl-D-galactosaminyl-(N-acetylneuraminyl)-D-galactosyl-D- glucosylceramide N-acetylhexosaminohydrolase, EC 3.2.1.52
   GM2 + H2O <-> N-Acetyl-beta-D-galactosamine + GM3  (cytosol)
   Genes: gdj:Gdia_1396
Subsystem: Glycosphingolipid biosynthesis - ganglio series

1. Cmp-3-Deoxy-D-Manno-Oct-2-Ulosonate:(Kdo)2-Lipid Iva 3-Deoxy-D-Manno-Oct-2-Ulosonate Transferase [(2->8) Glycosidic Bond-Forming], EC 2.4.99.14
   CMP-KDO + kdo2-lipid iva <-> Kdo3-lipid IVA + CMP + H+  (cytosol)
   Genes: hif:HIBPF_16270 or hor:Hore_18890 or hhl:Halha_2401
Subsystem: Kdo transfer to lipid IVA III (Chlamydia)

1. S-Adenosyl-L-Methionine:Caffeoyl-Coa 3-O-Methyltransferase, EC 2.1.1.104
   5-Hydroxyferuloyl-CoA + S-Adenosyl-L-methionine <-> Sinapoyl-CoA + S-Adenosyl-homocysteine + H+  (cytosol)
   Genes: arb:A9P82_09350
2. Beta-D-Glucosyl-2-Coumarinate Glucohydrolase, EC 3.2.1.21
   beta-D-Glucosyl-2-coumarinate + H2O <-> 2-Coumarinate + beta-D-Glucose  (cytosol)
   Genes: now:GBF35_11770 or noa:BKM31_32915
Subsystem: Phenylpropanoid biosynthesis

1. Acetyl-Coa:Phosphate Acetyltransferase, EC 2.3.1.8
   Acetyl-CoA + Phosphate <-> Acetylphosphate + CoA  (cytosol)
   Genes: hif:HIBPF_10610
2. Acetate Kinase (Ec:2.7.2.1), EC 2.7.2.15
   ATP + Acetate <-> ADP + Acetylphosphate  (cytosol)
   Genes: hif:HIBPF_10600
Subsystem: Taurine and hypotaurine metabolism

1. Malonyl-CoA Decarboxylase, EC 4.1.1.9
   Malonyl-CoA + H+ -> CO2 + Acetyl-CoA  (cytosol)
   Genes: sme:SMa0151
2. 3-Hydroxypropionyl-CoA hydro-lyase, EC 4.2.1.116, 4.2.1.17
   3-Hydroxypropanoyl-CoA <-> Acrylyl-CoA + H2O  (cytosol)
   Genes: dex:HWD60_13890
Subsystem: beta-Alanine metabolism

1. Acrylamidase, EC 3.5.1.4
   Acrylamide + H2O -> Acrylate + NH3  (cytosol)
   Genes: vei:Veis_0353 or lagg:B0E33_10030
Subsystem: Styrene degradation

1. 1-deoxy-1-imino-D-erythrose 4-phosphate synthase, EC 2.2.1.1
   Aminofructose 6-phosphate + ribose-5-phosphate <-> Iminoerythrose 4-phosphate + Sedoheptulose7-phosphate  (cytosol)
   Genes: hif:HIBPF_12350 or apv:Apar_0129
Subsystem: Biosynthesis of ansamycins

1. Transketolase, Putative, EC 2.2.1.1
   D-fructose-6-phosphate + Glyceraldehyde3-phosphate <-> D-Erythrose4-phosphate + D-Xylulose5-phosphate  (cytosol)
   Genes: hif:HIBPF_12350 or apv:Apar_0129
2. Sedoheptulose 1,7-Bisphosphate D-Glyceraldehyde-3-Phosphate-Lyase, EC 4.1.2.-, 4.1.2.13
   Glycerone-phosphate + D-Erythrose4-phosphate <-> Sedoheptulose 1,7-bisphosphate  (cytosol)
   Genes: hif:HIBPF_18100
Subsystem: Carbon fixation in photosynthetic organisms

1. O3-Acetyl-L-serine acetate-lyase (adding hydrogen sulfide), EC 2.5.1.47
   O-Acetyl-L-serine + Selenide <-> Acetate + Selenocysteine  (cytosol)
   Genes: pfla:Pflav_073950 or thap:FNC98_15825 or hif:HIBPF_11650
Subsystem: superpathway of seleno-compound metabolism

1. Phosphoenolpyruvate:glycerone phosphotransferase, EC 2.7.1.121
   Phosphoenolpyruvate + Glycerone -> Pyruvate + Glycerone-phosphate  (cytosol)
   Genes: cub:BJK06_17685
Subsystem: glycerol degradation V

1. Pyruvate Dehydrogenase, EC 1.2.1.-, 1.2.1.M10, 1.2.4.1
   NAD + CoA + Pyruvate <-> NADH + CO2 + Acetyl-CoA  (cytosol)
   Genes: hif:HIBPF_06080 or hif:HIBPF_06090 or spho:C3E99_02635 or hif:HIBPF_06070
Subsystem: pyruvate fermentation to acetate and lactate I

1. epsilon-Caprolactone lactonohydrolase, EC 3.1.1.-, 3.1.1.17
   2-Oxepanone + H2O -> 6-Hydroxyhexanoate + H+  (cytosol)
   Genes: kphy:AOZ06_24390
Subsystem: Caprolactam degradation

1. (R)-Prunasin beta-D-glucohydrolase, EC 3.2.1.118
   H2O + (R)-Prunasin <-> Mandelonitrile + ALPHA-D-GLUCOSE  (cytosol)
   Genes: now:GBF35_11770 or noa:BKM31_32915
2. amygdalin beta-glucosidase, EC 3.2.1.117
   (R)-Prunasin + ALPHA-D-GLUCOSE <-> (R)-Amygdalin + H2O  (cytosol)
   Genes: now:GBF35_11770 or noa:BKM31_32915
Subsystem: Cyanoamino acid metabolism

1. 4,4'-diaponeurosporenoate glucosyltransferase, EC 2.4.1.-
   4,4'-Diaponeurosporenic acid -> Glycosyl-4,4'-diaponeurosporenoate  (cytosol)
   Genes: snl:BJD96_00590
Subsystem: Carotenoid biosynthesis

1. Sulfatide sulfohydrolase, EC 3.1.6.1, 3.1.6.8
   Sulfatide + H2O <-> Sulfate + H+ + Cerebroside  (cytosol)
   Genes: vir:X953_15095 or brm:Bmur_0151
2. Acylneuraminyl hydrolase, EC 3.2.1.18
   Cerebroside + 5-acetamido-3,5-dideoxy-D-glycero-beta-D-galacto-non-2-ulopyranosonate <-> GM4 + H2O  (cytosol)
   Genes: mgra:A4G16_10650 or avt:NCTC3438_00966
Subsystem: Sphingolipid metabolism

1. ATP:molybdopterin adenylyltransferase, EC 2.7.7.75
   Molybdopterin + ATP <-> 5'-O-{[({[(5aR,8R,9aR)-2-amino-4-oxo-6-sulfanyl-7-sulfido-3,5,5a,8,9a,10-hexahydro-4H-pyrano[3,2-g]pteridin-8-yl]methoxy}phosphinato)oxy]phosphinato}adenosine + PPi  (cytosol)
   Genes: rpne:NCTC8284_03738 or hif:HIBPF_02860
2. Adenylyl-Molybdopterin:Molybdate Molybdate Transferase (Amp-Forming), EC 2.10.1.1
   Molybdate + 5'-O-{[({[(5aR,8R,9aR)-2-amino-4-oxo-6-sulfanyl-7-sulfido-3,5,5a,8,9a,10-hexahydro-4H-pyrano[3,2-g]pteridin-8-yl]methoxy}phosphinato)oxy]phosphinato}adenosine + H+ <-> Mo-molybdopterin + H2O + AMP  (cytosol)
   Genes: masw:AM586_22585 or hif:HIBPF_07970 or asr:WL1483_2535 or aai:AARI_04680 or iva:Isova_2221
Subsystem: molybdenum cofactor biosynthesis

1. Estrone 3-sulfate sulfohydrolase, EC 3.1.6.1, 3.1.6.2
   Estrone 3-sulfate + H2O -> Estrone + Sulfate + H+  (cytosol)
   Genes: vir:X953_15095 or brm:Bmur_0151
Subsystem: Steroid hormone biosynthesis

1. RXN-8889, EC 2.8.3.-
   4-Hydroxybutanoate + Acetyl-CoA <-> 4-Hydroxybutyryl-CoA + Acetate  (cytosol)
   Genes: arf:AR1Y2_2846
Subsystem: Butanoate metabolism

1. 2-Oxoglutarate dehydrogenase complex, EC 1.2.1.M9, 1.2.4.2, 1.8.1.4
   NAD + CoA + 2-Oxoglutarate <-> Succinyl-CoA + NADH + CO2  (cytosol)
   Genes: hif:HIBPF_05790 or spho:C3E99_02635 or hif:HIBPF_05800 or hif:HIBPF_06070
Subsystem: superpathway of cytosolic glycolysis (plants), pyruvate dehydrogenase and TCA cycle

1. Itaconate--CoA ligase (ADP-forming), EC 6.2.1.5
   Itaconate + ATP + CoA <-> Itaconyl-CoA + ADP + Phosphate  (cytosol)
   Genes: hif:HIBPF_10680 or hif:HIBPF_10670
Subsystem: C5-Branched dibasic acid metabolism

1. D-Arabinose-5-Phosphate Aldose-Ketose-Isomerase, EC 5.3.1.13
   D-Ribulose5-phosphate <-> D-Arabinose5-phosphate  (cytosol)
   Genes: hif:HIBPF_05641
Subsystem: superpathway of (Kdo)2-lipid A biosynthesis

1. Toluene,NADPH:oxogen oxidoreductase (2-hydroxylating), EC 1.14.13.7
   Toluol + NADPH + O2 + H+ -> o-Cresol + H2O + NADP  (cytosol)
   Genes: aql:BXU06_12775
2. o-Cresol,NADPH:oxogen oxidoreductase (2-hydroxylating), EC 1.14.13.7
   NADPH + O2 + H+ + o-Cresol -> 3-Methylcatechol + H2O + NADP  (cytosol)
   Genes: aql:BXU06_12775
Subsystem: Toluene degradation

1. Atp:3'-Dephospho-Coa 5-Triphosphoribosyltransferase, EC 2.4.2.52, 2.7.8.25
   ATP + Dephospho-CoA <-> 2'-(5''-triphosphoribosyl)-3'-dephospho-CoA + Adenine  (cytosol)
   Genes: hif:HIBPF_00250
Subsystem: citrate lyase activation

1. 2-Hydroxy-5-Methyl-Cis,Cis-Muconate 2-Oxo-5-Methyl-Cis-Muconate Isomerase, EC 5.3.2.-
   2-Hydroxy-5-methyl-cis,cis-muconate <-> 2-Oxo-5-methyl-cis-muconate  (cytosol)
   Genes: byi:BYI23_B008580
Subsystem: Xylene degradation

1. GDP-mannose: D-fructose-6-phosphate 2-alpha-D-mannosyltransferase, EC 2.4.1.246
   GDP-mannose + 6-O-phosphonato-beta-D-fructofuranose <-> Mannosylfructose 6-phosphate + GDP  (cytosol)
   Genes: mmed:Mame_02236
Subsystem: mannosylfructose biosynthesis

1. Carbonic acid hydro-lyase, EC 4.2.1.1
   H+ + H2CO3 <-> H2O + CO2  (cytosol)
   Genes: hin:HI1301
Subsystem: cyanate degradation

1. Alcohol:Nad+ Oxidoreductase, EC 1.1.1.1
   (2-Naphthyl)methanol + NAD <-> 2-Naphthaldehyde + NADH + H+  (cytosol)
   Genes: hin:HI0185
2. 1-Hydroxymethylnaphthalene:Nad+ Oxidoreductase, EC 1.1.1.1
   1-Naphthalenemethanol + NAD <-> 1-Naphthaldehyde + NADH + H+  (cytosol)
   Genes: hin:HI0185
Subsystem: Naphthalene degradation

1. primary_alcohol:NAD+ oxidoreductase, EC 1.1.1.1, 1.1.1.71
   1-Alcohol + NAD <-> NADH + H+ + RCHO  (cytosol)
   Genes: hin:HI0185
2. Probable Enoyl-Coa Hydratase/Isomerase, EC 4.2.1.-, 4.2.1.17, 4.2.1.55
   Crotonyl-CoA + H2O <-> (S)-3-Hydroxybutyryl-CoA  (cytosol)
   Genes: dex:HWD60_13890
Subsystem: Fatty Acid Degradation

1. 3,4-Dihydroxyphenylglycolaldehyde Reductase, EC 1.1.1.1
   3,4-Dihydroxymandelaldehyde + NADH + H+ <-> 3,4-Dihydroxyphenylethyleneglycol + NAD  (cytosol)
   Genes: hin:HI0185
Subsystem: Tyrosine metabolism

1. Retinol Dehydrogenase, EC 1.1.1.1, 1.1.1.105
   Retinol + NAD <-> Retinal + NADH + H+  (cytosol)
   Genes: hin:HI0185
Subsystem: Retinol metabolism

1. GALU, EC 2.7.7.9
   UTP + Glucose-1-phosphate <-> PPi + UDP-glucose  (cytosol)
   Genes: hit:NTHI0976
2. Xylulokinase, EC 2.7.1.17
   D-Lyxulose + ATP <-> ADP + H+ + D-Xylulose5-phosphate  (cytosol)
   Genes: tep:TepRe1_2052
Subsystem: Pentose and glucuronate interconversions

1. rxn07573, EC 1.1.1.-
   3-Oxostearoyl-CoA + NADPH + H+ <-> 3-Hydroxystearoyl-CoA + NADP  (cytosol)
   Genes: hif:HIBPF_19790
Subsystem: Biosynthesis of unsaturated fatty acids

1. delta2-isopentenyl-diphosphate:tRNA isopentenyltransferase, EC 2.5.1.75
   tRNA + DMAPP <-> tRNA containing 6-isopentenyladenosine + PPi  (cytosol)
   Genes: hin:HI0068
Subsystem: Zeatin biosynthesis

1. lipoyl-[acp]:protein N6-lipoyltransferase, EC 2.3.1.181
   Apoprotein + Lipoyl-ACP <-> H+ + ACP + Protein N6-(lipoyl)lysine  (cytosol)
   Genes: hif:HIBPF_00310
2. octanoyl-[acp]:protein N6-octanoyltransferase, EC 2.3.1.181
   Apoprotein + Octanoyl-ACP <-> Protein N6-(octanoyl)lysine + H+ + ACP  (cytosol)
   Genes: hif:HIBPF_00310
Subsystem: Lipoic acid metabolism

1. ALAR, EC 5.1.1.1
   L-Alanine <-> D-Alanine  (cytosol)
   Genes: hif:HIBPF_09800
2. ALAALAr, EC 6.3.2.4
   2 D-Alanine + ATP -> ADP + Phosphate + H+ + Ala-Ala  (cytosol)
   Genes: hif:HIBPF_11350
Subsystem: D-Alanine metabolism

1. D-Ribose Pyranase, EC 5.-.-.-, 5.4.99.-, 5.4.99.62
   Ribose <-> beta-D-Ribofuranose  (cytosol)
   Genes: hin:HI0501
Subsystem: ribose phosphorylation

1. Udp-N-Acetyl-D-Glucosamine:Undecaprenyl-Phosphate N-Acetyl-D-Glucosamine Phosphotransferase, EC 2.7.8.33
   UDP-N-acetylglucosamine + Undecaprenylphosphate <-> Undecaprenyl diphospho N-acetyl-glucosamine + UMP  (cytosol)
   Genes: hif:HIBPF_04700 or gur:Gura_3046
Subsystem: enterobacterial common antigen biosynthesis

1. Penicillin hydrolase, EC 3.5.2.6
   Penam + H2O <-> Penicilloic acid + H+  (cytosol)
   Genes: ada:A5CPEGH6_06590
Subsystem: Penicillin and cephalosporin biosynthesis

1. Atech2, EC 4.2.1.119, 4.2.1.17, 4.2.1.55
   3-Hydroxybutanoyl-CoA <-> H2O + Crotonyl-CoA  (cytosol)
   Genes: dex:HWD60_13890
Subsystem: unsaturated, even numbered fatty acid beta-oxidation

1. Cytidine Diphosphoglyceride Pyrophosphorylase, EC 2.7.7.41
   (2R)-2,3-bis(octadecanoyloxy)propyl phosphate + CTP <-> CDP-1,2-dioctadecanoylglycerol + PPi  (cytosol)
Subsystem: superpathway of phospholipid biosynthesis I (bacteria)

1. Acyl-Coa:Malonyl-Coa C-Acyltransferase (Decarboxylating, Oxoacyl- And Enoyl-Reducing, Thioester-Hydrolysing), EC 2.3.1.161
   11 NADPH + S-Adenosyl-L-methionine + Acetyl-CoA + 18 H+ + 8 Malonyl-CoA -> Dihydromonacolin L + 6 H2O + 11 NADP + 9 CoA + 8 CO2 + S-Adenosyl-homocysteine  (cytosol)
Subsystem: lovastatin biosynthesis

1. rxn45238_c
   L-Cysteine <-> H2S + (2R)-2-azaniumyl-4-{[(2R)-2-azaniumyl-2-carboxylatoethyl]sulfanyl}butanoate  (cytosol)
Subsystem: hydrogen sulfide biosynthesis II (mammalian)

1. rxn46162_c, EC 2.6.1.99
   Pyruvate + L-Tryptophan -> L-Alanine  (cytosol)
Subsystem: indolmycin biosynthesis

1. glycerol-3-phosphate acyltransferase (C18:0)
   Glycerol-3-phosphate + Stearoyl-[acyl-carrier protein] <-> ACP + 1-octadecanoyl-sn-glycerol 3-phosphate  (cytosol)
Subsystem: oleate biosynthesis III (cyanobacteria)

1. type III pantothenate kinase, EC 2.7.1.33
   ADP + H+ -> ATP + PAN  (cytosol)
Subsystem: superpathway of coenzyme A biosynthesis III (mammals)

1. bifurcating [FeFe] hydrogenase, EC 1.12.1.4
   NAD + 2 H2 + 2 Oxidized-ferredoxins <-> NADH + 3 H+ + 2 Reduced-ferredoxins  (cytosol)
Subsystem: hydrogen production I

1. Trans Hexadecenoyl-[Acp] Reductase, EC 1.3.1.9
   NADH + H+ + (2E)-Hexadecenoyl-[acp] <-> Palmitoyl-ACP + NAD  (cytosol)
Subsystem: superpathway of fatty acid biosynthesis II (plant)

1. NITROGENASE-RXN, EC 1.18.6.1
   16 H2O + 16 ATP + N2 + 8 Reduced-ferredoxins <-> 16 ADP + 16 Phosphate + 2 NH3 + 6 H+ + H2 + 8 Oxidized-ferredoxins  (cytosol)
Subsystem: nitrogen fixation I (ferredoxin)

1. D-glucose transport in via proton symport (periplasm)
   D-Glucose [extracellular] + H+ [extracellular] <-> D-Glucose [cytosol] + H+ [cytosol]
Subsystem: 1,3-propanediol biosynthesis (engineered)